Path2Models BMID000000142255: Valine, leucine and isoleucine biosynthesis
Organism: Helicobacter pylori (strain Cuz20)
11 reactions and 2 genes.
The model assigns no subsystems; reactions are grouped by the KEGG pathway of their KEGG reaction, so a group may be only a fragment of its pathway. Arrows are two-way because the pipeline did not curate directions.

reaction | equation | compartment | EC | gene rule | PMID
MNXR15893_i: (S)-2-Aceto-2-hydroxybutanoate:NADP+ oxidoreductase (isomerizing) | (S)-2-hydroxy-2-ethyl-3-oxobutanoate ⇌ (R)-3-hydroxy-3-methyl-2-oxopentanoate | intracellular | 1.1.1.86, 5.4.99.3 | HPCU_01980 | -
MNXR15892_i: (R)-2,3-Dihydroxy-3-methylpentanoate:NADP+ oxidoreductase (isomerizing) | H(+) + (R)-3-hydroxy-3-methyl-2-oxopentanoate + NADPH ⇌ (2R,3R)-2,3-dihydroxy-3-methylpentanoate + NADP(+) | intracellular | 1.1.1.86 | HPCU_01980 | -
MNXR15675_i: (R)-2,3-Dihydroxy-3-methylbutanoate:NADP+ oxidoreductase (isomerizing) | H(+) + 3-hydroxy-3-methyl-2-oxobutanoate + NADPH ⇌ NADP(+) + 2,3-dihydroxy-3-methylbutanoate | intracellular | 1.1.1.86 | HPCU_01980 | -
MNXR6714_i: 2-Acetolactate methylmutase | 3-hydroxy-3-methyl-2-oxobutanoate ⇌ 2-acetyllactate | intracellular | 1.1.1.86, 5.4.99.3 | HPCU_01980 | -
MNXR5342_i: L-Valine:pyruvate aminotransferase | 3-methyl-2-oxobutanoate + L-alanine zwitterion ⇌ L-valine zwitterion + pyruvate | intracellular | 2.6.1.66 | HPCU_07400 | -
MNXR32586_i: L-Valine:2-oxoglutarate aminotransferase | 3-methyl-2-oxobutanoate + L-glutamate ⇌ L-valine zwitterion + 2-oxoglutarate | intracellular | 2.6.1.42, 2.6.1.6 | HPCU_07400 | -
MNXR31743_i: L-Isoleucine:2-oxoglutarate aminotransferase | 2-oxoglutarate + L-isoleucine zwitterion ⇌ (S)-3-methyl-2-oxovalerate + L-glutamate | intracellular | 2.6.1.42, 2.6.1.67 | HPCU_07400 | -
MNXR14982_i: L-Isoleucine:NAD+ oxidoreductase(deaminating) | H2O + L-isoleucine zwitterion + NAD(+) ⇌ H(+) + NADH(2-) + NH4(+) + (S)-3-methyl-2-oxovalerate | intracellular | 1.4.1.9 | HPCU_07400 | -
MNXR5732_i: L-leucine:NAD+ oxidoreductase (deaminating) | H(+) + NADH(2-) + NH4(+) + 4-methyl-2-oxopentanoate ⇌ L-leucine zwitterion + H2O + NAD(+) | intracellular | 1.4.1.9 | HPCU_07400 | -
MNXR31792_i: L-Leucine:2-oxoglutarate aminotransferase | 4-methyl-2-oxopentanoate + L-glutamate ⇌ L-leucine zwitterion + 2-oxoglutarate | intracellular | 2.6.1.42, 2.6.1.6, 2.6.1.67 | HPCU_07400 | -
MNXR14818_i: L-Valine:NAD+ oxidoreductase(deaminating) | H(+) + NADH(2-) + NH4(+) + 3-methyl-2-oxobutanoate ⇌ L-valine zwitterion + H2O + NAD(+) | intracellular | 1.4.1.23, 1.4.1.9 | HPCU_07400 | -

Genes: HPCU_07400, HPCU_01980